A KEGG organism pathway
Organism: Buchnera aphidicola (Cinara tujafilina) (Prokaryotes > Bacteria > Enterobacteria > Buchnera)
The steps and any description are KEGG's general ones. This genome's genes are matched to them by orthology.
Only part of this genome's gene assignments is listed here.

## Reaction sequence 1
Step 1: Acetyl-[acyl-carrier protein] + Malonyl-[acyl-carrier protein] => Acetoacetyl-[acp]. Acetyl-[acyl-carrier protein] + Malonyl-[acyl-carrier protein] <=> Acetoacetyl-[acp] + CO2 + Acyl-carrier protein (R04355, EC 2.3.1.41). Catalysed by 3-oxoacyl-[acyl-carrier-protein] synthase I: fabB (BCTU_057).
Step 2: Acetoacetyl-[acp] => (3R)-3-Hydroxybutanoyl-[acyl-carrier protein]. (3R)-3-Hydroxybutanoyl-[acyl-carrier protein] + NADP+ <=> Acetoacetyl-[acp] + NADPH + H+ (R04533, EC 1.1.1.100). Catalysed by 3-oxoacyl-[acyl-carrier protein] reductase: fabG (BCTU_229).
Step 3: (3R)-3-Hydroxybutanoyl-[acyl-carrier protein] => But-2-enoyl-[acyl-carrier protein]. (3R)-3-Hydroxybutanoyl-[acyl-carrier protein] <=> But-2-enoyl-[acyl-carrier protein] + H2O (R04428, EC 4.2.1.59). Catalysed by 3-hydroxyacyl-[acyl-carrier-protein] dehydratase: fabZ (BCTU_150).
Step 4: But-2-enoyl-[acyl-carrier protein] => Butyryl-[acp]. Butyryl-[acp] + NAD+ <=> But-2-enoyl-[acyl-carrier protein] + NADH + H+ (R04429, EC 1.3.1.9). Catalysed by enoyl-[acyl-carrier protein] reductase I: fabI (BCTU_172). Alternatively: Butyryl-[acp] + NADP+ <=> But-2-enoyl-[acyl-carrier protein] + NADPH + H+ (R04430, EC 1.3.1.10). Catalysed by enoyl-[acyl-carrier protein] reductase I: fabI.
Step 5: Butyryl-[acp] + Malonyl-[acyl-carrier protein] => 3-Oxohexanoyl-[acp]. Butyryl-[acp] + Malonyl-[acyl-carrier protein] <=> 3-Oxohexanoyl-[acp] + CO2 + Acyl-carrier protein (R04952, EC 2.3.1.41). Catalysed by 3-oxoacyl-[acyl-carrier-protein] synthase I: fabB.
Step 6: 3-Oxohexanoyl-[acp] => (3R)-3-Hydroxyhexanoyl-[acyl-carrier protein]. (3R)-3-Hydroxyhexanoyl-[acyl-carrier protein] + NADP+ <=> 3-Oxohexanoyl-[acp] + NADPH + H+ (R04953, EC 1.1.1.100). Catalysed by 3-oxoacyl-[acyl-carrier protein] reductase: fabG.
Step 7: (3R)-3-Hydroxyhexanoyl-[acyl-carrier protein] => trans-Hex-2-enoyl-[acp]. (3R)-3-Hydroxyhexanoyl-[acyl-carrier protein] <=> trans-Hex-2-enoyl-[acp] + H2O (R04954, EC 4.2.1.59). Catalysed by 3-hydroxyacyl-[acyl-carrier-protein] dehydratase: fabZ.
Step 8: trans-Hex-2-enoyl-[acp] => Hexanoyl-[acp]. Hexanoyl-[acp] + NAD+ <=> trans-Hex-2-enoyl-[acp] + NADH + H+ (R04955, EC 1.3.1.9). Catalysed by enoyl-[acyl-carrier protein] reductase I: fabI. Alternatively: Hexanoyl-[acp] + NADP+ <=> trans-Hex-2-enoyl-[acp] + NADPH + H+ (R04956, EC 1.3.1.10). Catalysed by enoyl-[acyl-carrier protein] reductase I: fabI.
Step 9: Hexanoyl-[acp] + Malonyl-[acyl-carrier protein] => 3-Oxooctanoyl-[acp]. Hexanoyl-[acp] + Malonyl-[acyl-carrier protein] <=> 3-Oxooctanoyl-[acp] + CO2 + Acyl-carrier protein (R04957, EC 2.3.1.41). Catalysed by 3-oxoacyl-[acyl-carrier-protein] synthase I: fabB.
Step 10: 3-Oxooctanoyl-[acp] => (3R)-3-Hydroxyoctanoyl-[acyl-carrier protein]. (3R)-3-Hydroxyoctanoyl-[acyl-carrier protein] + NADP+ <=> 3-Oxooctanoyl-[acp] + NADPH + H+ (R04536, EC 1.1.1.100). Catalysed by 3-oxoacyl-[acyl-carrier protein] reductase: fabG.
Step 11: (3R)-3-Hydroxyoctanoyl-[acyl-carrier protein] => trans-Oct-2-enoyl-[acp]. (3R)-3-Hydroxyoctanoyl-[acyl-carrier protein] <=> trans-Oct-2-enoyl-[acp] + H2O (R04537, EC 4.2.1.59). Catalysed by 3-hydroxyacyl-[acyl-carrier-protein] dehydratase: fabZ.
Step 12: trans-Oct-2-enoyl-[acp] => Octanoyl-[acp]. Octanoyl-[acp] + NAD+ <=> trans-Oct-2-enoyl-[acp] + NADH + H+ (R04958, EC 1.3.1.9). Catalysed by enoyl-[acyl-carrier protein] reductase I: fabI. Alternatively: Octanoyl-[acp] + NADP+ <=> trans-Oct-2-enoyl-[acp] + NADPH + H+ (R04959, EC 1.3.1.10). Catalysed by enoyl-[acyl-carrier protein] reductase I: fabI.
Step 13: Octanoyl-[acp] + Malonyl-[acyl-carrier protein] => 3-Oxodecanoyl-[acp]. Octanoyl-[acp] + Malonyl-[acyl-carrier protein] <=> 3-Oxodecanoyl-[acp] + CO2 + Acyl-carrier protein (R04960, EC 2.3.1.41). Catalysed by 3-oxoacyl-[acyl-carrier-protein] synthase I: fabB.
Step 14: 3-Oxodecanoyl-[acp] => (3R)-3-Hydroxydecanoyl-[acyl-carrier protein]. (3R)-3-Hydroxydecanoyl-[acyl-carrier protein] + NADP+ <=> 3-Oxodecanoyl-[acp] + NADPH (R04534, EC 1.1.1.100). Catalysed by 3-oxoacyl-[acyl-carrier protein] reductase: fabG.
Step 15: (3R)-3-Hydroxydecanoyl-[acyl-carrier protein] => trans-Dec-2-enoyl-[acp]. (3R)-3-Hydroxydecanoyl-[acyl-carrier protein] <=> trans-Dec-2-enoyl-[acp] + H2O (R04535, EC 4.2.1.59). Catalysed by 3-hydroxyacyl-[acyl-carrier-protein] dehydratase: fabZ.
Step 16: trans-Dec-2-enoyl-[acp] => Decanoyl-[acp]. Decanoyl-[acp] + NAD+ <=> trans-Dec-2-enoyl-[acp] + NADH + H+ (R04961, EC 1.3.1.9). Catalysed by enoyl-[acyl-carrier protein] reductase I: fabI. Alternatively: Decanoyl-[acp] + NADP+ <=> trans-Dec-2-enoyl-[acp] + NADPH + H+ (R04962, EC 1.3.1.10). Catalysed by enoyl-[acyl-carrier protein] reductase I: fabI.
Step 17: Decanoyl-[acp] + Malonyl-[acyl-carrier protein] => 3-Oxododecanoyl-[acp]. Decanoyl-[acp] + Malonyl-[acyl-carrier protein] <=> 3-Oxododecanoyl-[acp] + CO2 + Acyl-carrier protein (R04963, EC 2.3.1.41). Catalysed by 3-oxoacyl-[acyl-carrier-protein] synthase I: fabB.
Step 18: 3-Oxododecanoyl-[acp] => (3R)-3-Hydroxydodecanoyl-[acyl-carrier protein]. (3R)-3-Hydroxydodecanoyl-[acyl-carrier protein] + NADP+ <=> 3-Oxododecanoyl-[acp] + NADPH + H+ (R04964, EC 1.1.1.100). Catalysed by 3-oxoacyl-[acyl-carrier protein] reductase: fabG.
Step 19: (3R)-3-Hydroxydodecanoyl-[acyl-carrier protein] => trans-Dodec-2-enoyl-[acp]. (3R)-3-Hydroxydodecanoyl-[acyl-carrier protein] <=> trans-Dodec-2-enoyl-[acp] + H2O (R04965, EC 4.2.1.59). Catalysed by 3-hydroxyacyl-[acyl-carrier-protein] dehydratase: fabZ.
Step 20: trans-Dodec-2-enoyl-[acp] => Dodecanoyl-[acyl-carrier protein]. Dodecanoyl-[acyl-carrier protein] + NAD+ <=> trans-Dodec-2-enoyl-[acp] + NADH + H+ (R04724, EC 1.3.1.9). Catalysed by enoyl-[acyl-carrier protein] reductase I: fabI. Alternatively: Dodecanoyl-[acyl-carrier protein] + NADP+ <=> trans-Dodec-2-enoyl-[acp] + NADPH + H+ (R04725, EC 1.3.1.10). Catalysed by enoyl-[acyl-carrier protein] reductase I: fabI.
Step 21: Dodecanoyl-[acyl-carrier protein] + Malonyl-[acyl-carrier protein] => 3-Oxotetradecanoyl-[acp]. Dodecanoyl-[acyl-carrier protein] + Malonyl-[acyl-carrier protein] <=> 3-Oxotetradecanoyl-[acp] + CO2 + Acyl-carrier protein (R04726, EC 2.3.1.41). Catalysed by 3-oxoacyl-[acyl-carrier-protein] synthase I: fabB.
Step 22: 3-Oxotetradecanoyl-[acp] => (3R)-3-Hydroxytetradecanoyl-[acyl-carrier protein]. (3R)-3-Hydroxytetradecanoyl-[acyl-carrier protein] + NADP+ <=> 3-Oxotetradecanoyl-[acp] + NADPH + H+ (R04566, EC 1.1.1.100). Catalysed by 3-oxoacyl-[acyl-carrier protein] reductase: fabG.
Step 23: (3R)-3-Hydroxytetradecanoyl-[acyl-carrier protein] => trans-Tetradec-2-enoyl-[acp]. (3R)-3-Hydroxytetradecanoyl-[acyl-carrier protein] <=> trans-Tetradec-2-enoyl-[acp] + H2O (R04568, EC 4.2.1.59). Catalysed by 3-hydroxyacyl-[acyl-carrier-protein] dehydratase: fabZ.
Step 24: trans-Tetradec-2-enoyl-[acp] => Tetradecanoyl-[acp]. Tetradecanoyl-[acp] + NAD+ <=> trans-Tetradec-2-enoyl-[acp] + NADH + H+ (R04966, EC 1.3.1.9). Catalysed by enoyl-[acyl-carrier protein] reductase I: fabI. Alternatively: Tetradecanoyl-[acp] + NADP+ <=> trans-Tetradec-2-enoyl-[acp] + NADPH + H+ (R04967, EC 1.3.1.10). Catalysed by enoyl-[acyl-carrier protein] reductase I: fabI.
Step 25: Tetradecanoyl-[acp] + Malonyl-[acyl-carrier protein] => 3-Oxohexadecanoyl-[acp]. Tetradecanoyl-[acp] + Malonyl-[acyl-carrier protein] <=> 3-Oxohexadecanoyl-[acp] + CO2 + Acyl-carrier protein (R04968, EC 2.3.1.41). Catalysed by 3-oxoacyl-[acyl-carrier-protein] synthase I: fabB.
Step 26: 3-Oxohexadecanoyl-[acp] => (3R)-3-Hydroxypalmitoyl-[acyl-carrier protein]. (3R)-3-Hydroxypalmitoyl-[acyl-carrier protein] + NADP+ <=> 3-Oxohexadecanoyl-[acp] + NADPH + H+ (R04543, EC 1.1.1.100). Catalysed by 3-oxoacyl-[acyl-carrier protein] reductase: fabG.
Step 27: (3R)-3-Hydroxypalmitoyl-[acyl-carrier protein] => trans-Hexadec-2-enoyl-[acp]. (3R)-3-Hydroxypalmitoyl-[acyl-carrier protein] <=> trans-Hexadec-2-enoyl-[acp] + H2O (R04544, EC 4.2.1.59). Catalysed by 3-hydroxyacyl-[acyl-carrier-protein] dehydratase: fabZ.
Step 28: trans-Hexadec-2-enoyl-[acp] => Hexadecanoyl-[acp]. Hexadecanoyl-[acp] + NAD+ <=> trans-Hexadec-2-enoyl-[acp] + NADH + H+ (R04969, EC 1.3.1.9). Catalysed by enoyl-[acyl-carrier protein] reductase I: fabI. Alternatively: Hexadecanoyl-[acp] + NADP+ <=> trans-Hexadec-2-enoyl-[acp] + NADPH + H+ (R04970, EC 1.3.1.10). Catalysed by enoyl-[acyl-carrier protein] reductase I: fabI.

## Further reactions
* Malonyl-CoA => Malonyl-[acyl-carrier protein]. Malonyl-CoA + Acyl-carrier protein <=> CoA + Malonyl-[acyl-carrier protein] (R01626, EC 2.3.1.39). Catalysed by [acyl-carrier-protein] S-malonyltransferase: fabD (BCTU_228).
* Hexadecanoyl-[acp] => 3-Oxostearoyl-[acp]. Hexadecanoyl-[acp] + Malonyl-[acyl-carrier protein] <=> 3-Oxostearoyl-[acp] + Acyl-carrier protein + CO2 (R07762, EC 2.3.1.41). Catalysed by 3-oxoacyl-[acyl-carrier-protein] synthase I: fabB.
* 3-Oxostearoyl-[acp] => (3R)-3-Hydroxyoctadecanoyl-[acyl-carrier protein]. 3-Oxostearoyl-[acp] + NADPH + H+ <=> (3R)-3-Hydroxyoctadecanoyl-[acyl-carrier protein] + NADP+ (R07763, EC 1.1.1.100). Catalysed by 3-oxoacyl-[acyl-carrier protein] reductase: fabG.
* (3R)-3-Hydroxyoctadecanoyl-[acyl-carrier protein] => (2E)-Octadecenoyl-[acp]. (3R)-3-Hydroxyoctadecanoyl-[acyl-carrier protein] <=> (2E)-Octadecenoyl-[acp] + H2O (R07764, EC 2.3.1.-, 4.2.1.-). Catalysed by 3-hydroxyacyl-[acyl-carrier-protein] dehydratase: fabZ.
* (2E)-Octadecenoyl-[acp] => Octadecanoyl-[acyl-carrier protein]. (2E)-Octadecenoyl-[acp] + NADH + H+ <=> Octadecanoyl-[acyl-carrier protein] + NAD+ (R07765, EC 1.3.1.9). Catalysed by enoyl-[acyl-carrier protein] reductase I: fabI.

Name of this pathway: Fatty acid metabolism - Buchnera aphidicola (Cinara tujafilina)
KEGG pathway baj01212
Class: Pathway map

## Modules complete in this genome
* Fatty acid biosynthesis, elongation (M00083)
